Arginine and proline metabolism in [Ruminococcus] sp. 2789STDY5608794 & sp. 2789STDY5834890 / Firmicutes bacterium CAG:56 (metagenomic species pangenome msp_0164)
Subsystem of Gut microbiome atlas model msp_0164, a genome-scale metabolic model of [Ruminococcus] sp. 2789STDY5608794 & sp. 2789STDY5834890 / Firmicutes bacterium CAG:56 (metagenomic species pangenome msp_0164). It holds 31 reactions.
The model file names no subsystems; reactions are grouped by the subsystem or pathway that their identifiers have in BiGG, VMH, KEGG or MetaCyc, so a group may be only a fragment of its pathway.

- L-Arginine + H+ -> CO2 + Agmatine in the cytosol. L-Arginine carboxy-lyase (EC 4.1.1.19), no gene assigned.
- H2O + Agmatine -> Urea + Putrescine in the cytosol. Agmatine amidinohydrolase (EC 3.5.3.11), no gene assigned.
- ATP + Urea + H2CO3 -> ADP + Phosphate + H+ + Allophanate in the cytosol. Urea:carbon-dioxide ligase (ADP-forming) (EC 6.3.4.6), no gene assigned.
- H2O + Agmatine -> NH3 + N-Carbamoylputrescine in the cytosol. Agmatine iminohydrolase (EC 3.5.3.12), no gene assigned.
- H2O + 2 H+ + N-Carbamoylputrescine -> CO2 + NH3 + Putrescine in the cytosol. N-Carbamoylputrescine amidohydrolase (EC 3.5.1.53), no gene assigned.
- H2O + N-Acetylornithine -> Acetate + Ornithine in the cytosol. N2-Acetyl-L-ornithine amidohydrolase (EC 3.5.1.14, 3.5.1.16), no gene assigned.
- Ornithine + H+ -> CO2 + Putrescine in the cytosol. L-Ornithine carboxy-lyase (EC 4.1.1.17), no gene assigned.
- Ornithine + Carbamoylphosphate -> Phosphate + 2 H+ + Citrulline in the cytosol. Carbamoyl-phosphate:L-ornithine carbamoyltransferase (EC 2.1.3.3), no gene assigned.
- 3 NADPH + 4 O2 + 2 L-Arginine + 3 H+ <-> 4 H2O + 3 NADP + 2 Citrulline + 2 NO in the cytosol. L-Arginine,NADPH:oxygen oxidoreductase (nitric-oxide-forming) (EC 1.14.13.39), no gene assigned.
- L-Glutamate + N-Acetylornithine <-> Ornithine + N-Acetyl-L-glutamate in the cytosol. N2-Acetyl-L-ornithine:L-glutamate N-acetyltransferase (EC 2.3.1.35), no gene assigned.
- ATP + H+ + N-Acetyl-L-glutamate <-> ADP + n-acetylglutamyl-phosphate in the cytosol. ATP:N-acetyl-L-glutamate 5-phosphotransferase (EC 2.7.2.8), no gene assigned.
- NADP + Phosphate + 2-Acetamido-5-oxopentanoate <-> NADPH + n-acetylglutamyl-phosphate in the cytosol. N-Acetyl-L-glutamate-5-semialdehyde:NADP+ 5-oxidoreductase (EC 1.2.1.38), no gene assigned.
- NAD + L-Proline <-> NADH + H+ + 1-Pyrroline-5-carboxylate in the cytosol. L-Proline:NAD+ 5-oxidoreductase (EC 1.5.1.2), no gene assigned.
- NADP + L-Proline <-> NADPH + H+ + 1-Pyrroline-5-carboxylate in the cytosol. L-Proline:NADP+ 5-oxidoreductase (EC 1.5.1.2), no gene assigned.
- H2O + NADP + 4-Aminobutanal -> NADPH + 2 H+ + GABA in the cytosol. 4-Aminobutyraldehyde:NAD+ oxidoreductase (EC 1.2.1.3), no gene assigned.
- ATP + L-Histidine + GABA -> PPi + AMP + Homocarnosine in the cytosol. L-Histidine:4-aminobutanoate ligase (AMP-forming) (EC 6.3.2.11), no gene assigned.
- H2O + Homocarnosine <-> L-Histidine + GABA in the cytosol. alpha-Aminobutyryl histidine hydrolase (EC 3.4.13.3), no gene assigned.
- 2-Oxoglutarate + N-Acetylornithine <-> L-Glutamate + 2-Acetamido-5-oxopentanoate in the cytosol. N2-Acetyl-L-ornithine:2-oxoglutarate aminotransferase (EC 2.6.1.11), no gene assigned.
- ATP + L-Glutamate + H+ <-> ADP + L-Glutamyl 5-phosphate in the cytosol. ATP:L-glutamate 5-phosphotransferase (EC 2.7.2.11), no gene assigned.
- NADP + Phosphate + L-Glutamate5-semialdehyde <-> NADPH + L-Glutamyl 5-phosphate in the cytosol. L-Glutamate-5-semialdehyde:NADP+ 5-oxidoreductase (phosphorylationg) (EC 1.2.1.41), no gene assigned.
- Acetyl-CoA + L-Glutamate -> CoA + H+ + N-Acetyl-L-glutamate in the cytosol. Acetyl-CoA:L-glutamate N-acetyltransferase (EC 2.3.1.1), no gene assigned.
- H2O + NAD + 4-Aminobutanal -> NADH + 2 H+ + GABA in the cytosol. 4-aminobutanal:NAD+ 1-oxidoreductase (EC 1.2.1.19, 1.2.1.3), no gene assigned.
- O2 + D-Proline -> H2O2 + 1-Pyrroline-2-carboxylate in the cytosol. D-Proline:oxygen oxidoreductase (deaminating) (EC 1.4.3.3), no gene assigned.
- H2O + H+ + Creatinine -> NH3 + N-Methylhydantoin in the cytosol. Creatinine iminohydrolase (EC 3.5.4.21), no gene assigned.
- H2O + 4-Guanidinobutanamide -> NH3 + 4-Guanidinobutanoate in the cytosol. 4-Guanidinobutanamide amidohydrolase (EC 3.5.1.4), no gene assigned.
- NAD + trans-4-Hydroxy-L-proline <-> NADH + H+ + 3-Hydroxy-L-1-pyrroline-5-carboxylate in the cytosol. trans-4-Hydroxy-L-proline:NAD+ 5-oxidoreductase (EC 1.5.1.2, 1.5.1.12), no gene assigned.
- NADP + trans-4-Hydroxy-L-proline <-> NADPH + H+ + 3-Hydroxy-L-1-pyrroline-5-carboxylate in the cytosol. trans-4-Hydroxy-L-proline:NADP+ 5-oxidoreductase (EC 1.5.1.2, 1.5.1.12), no gene assigned.
- 2 H2O + 2 H+ + N2-Succinyl-L-arginine -> CO2 + 2 NH3 + N2-Succinyl-L-ornithine in the cytosol. N2-succinyl-L-arginine iminohydrolase (decarboxylating) (EC 2.6.1.69, 3.5.3.23), no gene assigned.
- O2 + cis-4-Hydroxy-D-proline -> H2O2 + 1-Pyrroline-4-hydroxy-2-carboxylate in the cytosol. cis-4-Hydroxy-D-proline:oxygen oxidoreductase (deaminating) (EC 1.4.3.3), no gene assigned.
- H2O + NAD + N4-Acetylaminobutanal -> NADH + 2 H+ + 4-Acetamidobutanoate in the cytosol. N4-Acetylaminobutanal:NAD+ oxidoreductase (EC 1.2.1.3), no gene assigned.
- H2O + O2 + gamma-L-Glutamylputrescine -> NH3 + H2O2 + gamma-glutamyl-gamma-butyraldehyde in the cytosol. rxn05124 (EC 1.4.3.-), no gene assigned.